A KEGG organism pathway
Organism: Methanobacterium sp. ERen5 (Prokaryotes > Archaea > Methanobacteriota > Methanobacterium)
The steps and any description are KEGG's general ones. This genome's genes are matched to them by orthology.

[Reaction sequence 1 (genes listed for only part of it)]
(1) 5-Phospho-alpha-D-ribose 1-diphosphate <=> 1-(5-Phospho-D-ribosyl)-ATP. 1-(5-Phospho-D-ribosyl)-ATP + Diphosphate <=> ATP + 5-Phospho-alpha-D-ribose 1-diphosphate (R01071, EC 2.4.2.17). Catalysed by ATP phosphoribosyltransferase: hisG (NKF70_07115).
(2) 1-(5-Phospho-D-ribosyl)-ATP => Phosphoribosyl-AMP. 1-(5-Phospho-D-ribosyl)-ATP + H2O <=> Phosphoribosyl-AMP + Diphosphate (R04035, EC 3.6.1.31). Catalysed by phosphoribosyl-ATP pyrophosphohydrolase: hisE (NKF70_05410).
(3) Phosphoribosyl-AMP => 5-(5-Phospho-D-ribosylaminoformimino)-1-(5-phosphoribosyl)-imidazole-4-carboxamide. Reaction R04037. No gene is listed for this step.
(4) 5-(5-Phospho-D-ribosylaminoformimino)-1-(5-phosphoribosyl)-imidazole-4-carboxamide <=> N-(5'-Phospho-D-1'-ribulosylformimino)-5-amino-1-(5''-phospho-D-ribosyl)-4-imidazolecarboxamide (R04640, EC 5.3.1.16). Catalysed by phosphoribosylformimino-5-aminoimidazole carboxamide ribotide isomerase: NKF70_09240, hisA (NKF70_10410).
(5) N-(5'-Phospho-D-1'-ribulosylformimino)-5-amino-1-(5''-phospho-D-ribosyl)-4-imidazolecarboxamide => D-erythro-1-(Imidazol-4-yl)glycerol 3-phosphate. N-(5'-Phospho-D-1'-ribulosylformimino)-5-amino-1-(5''-phospho-D-ribosyl)-4-imidazolecarboxamide + L-Glutamine <=> D-erythro-1-(Imidazol-4-yl)glycerol 3-phosphate + 1-(5'-Phosphoribosyl)-5-amino-4-imidazolecarboxamide + L-Glutamate (R04558, EC 4.3.2.10). Catalysed by imidazole glycerol-phosphate synthase subunit HisF: hisF (NKF70_06385); imidazole glycerol-phosphate synthase subunit HisH: hisH (NKF70_06980).
(6) D-erythro-1-(Imidazol-4-yl)glycerol 3-phosphate => 3-(Imidazol-4-yl)-2-oxopropyl phosphate. D-erythro-1-(Imidazol-4-yl)glycerol 3-phosphate <=> 3-(Imidazol-4-yl)-2-oxopropyl phosphate + H2O (R03457, EC 4.2.1.19). Catalysed by imidazoleglycerol-phosphate dehydratase: hisB (NKF70_06675).
(7) 3-(Imidazol-4-yl)-2-oxopropyl phosphate <=> L-Histidinol phosphate. L-Histidinol phosphate + 2-Oxoglutarate <=> 3-(Imidazol-4-yl)-2-oxopropyl phosphate + L-Glutamate (R03243, EC 2.6.1.9). Catalysed by histidinol-phosphate aminotransferase: hisC (NKF70_08625).
(8) L-Histidinol phosphate => L-Histidinol. Reaction R03013. No gene is listed for this step.
(9) L-Histidinol => L-Histidinal. L-Histidinol + NAD+ <=> L-Histidinal + NADH + H+ (R03012, EC 1.1.1.23). Catalysed by histidinol dehydrogenase: hisD (NKF70_13690).
(10) L-Histidinal => L-Histidine. L-Histidinal + H2O + NAD+ <=> L-Histidine + NADH + H+ (R01163, EC 1.1.1.23). Catalysed by histidinol dehydrogenase: hisD.

This pathway is Histidine metabolism - Methanobacterium sp. ERen5.
KEGG pathway meer00340
Class: Metabolism > Amino acid metabolism
